# Arginine and proline metabolism - Chlamydia pneumoniae J138
KEGG pathway cpj00330
Organism: Chlamydia pneumoniae J138 (Prokaryotes > Bacteria > Chlamydiota > Chlamydia)
The steps and any description are KEGG's general ones. This genome's genes are matched to them by orthology.
Class: Metabolism > Amino acid metabolism

## Reactions
  L-Arginine => Agmatine. L-Arginine <=> Agmatine + CO2 (R00566, EC 4.1.1.19). Catalysed by arginine decarboxylase: CPj1032.
  L-erythro-4-Hydroxyglutamate => (4R)-4-Hydroxy-2-oxoglutarate. L-erythro-4-Hydroxyglutamate + 2-Oxoglutarate <=> (4R)-4-Hydroxy-2-oxoglutarate + L-Glutamate (R05052, EC 2.6.1.1). Catalysed by aspartate aminotransferase: tyrB.
